One subsystem of P2_E7 (Mvgnu/glyclact), a genome-scale metabolic model of an organism or community that the file does not name: 3 reactions and 5 genes.
The model file names no subsystems; reactions are grouped by the subsystem or pathway that their identifiers have in BiGG, VMH, KEGG or MetaCyc, so a group may be only a fragment of its pathway.

reaction | equation | compartment | EC | gene rule | PMID
Aminoacetaldehyde oxidation | Aminoacetaldehyde + H2O + NAD+ <-> Glycine + 2 H+ + NADH | cytosol | - | HLNFMLOO_04565 | -
Adenosine 5'-phosphosulfate reductase; | Adenosine 5'-phosphosulfate + Reduced thioredoxin -> AMP + 2 H+ + Sulfite + Oxidized thioredoxin | cytosol | 1.8.4.10 | HLNFMLOO_02736 or HLNFMLOO_03868 or HLNFMLOO_03890 or HLNFMLOO_04369 | -
Sulfite reductase (menaquinol) periplasmic | 2 H+ [periplasm] + 3 Menaquinol 8 [cytosol] + Sulfite [periplasm] -> 3 H2O [periplasm] + Hydrogen sulfide [periplasm] + 3 Menaquinone 8 [cytosol] | several | - | - | -

Subsystem: Sulfur metabolism